A KEGG organism pathway
Organism: Mycobacterium tuberculosis variant bovis BCG Pasteur 1173P2 (Prokaryotes > Bacteria > Actinomycetota > Mycobacterium)
Genes are placed on KEGG's reference pathway by orthology. The organism may not use every step.

Reaction sequence 1
1. Decaprenol phosphate + UDP-N-acetyl-D-glucosamine => GlcNAc-pyrophosphoryldecaprenol. UDP-N-acetyl-D-glucosamine + Decaprenol phosphate <=> UMP + GlcNAc-pyrophosphoryldecaprenol (R12075, EC 2.7.8.35). Catalysed by UDP-GlcNAc:undecaprenyl-phosphate/decaprenyl-phosphate GlcNAc-1-phosphate transferase: rfe (BCG_1362).
2. GlcNAc-pyrophosphoryldecaprenol + dTDP-L-rhamnose => Rhamnosyl-N-acetyl-glucosaminyl-decaprenyl diphosphate. dTDP-L-rhamnose + GlcNAc-pyrophosphoryldecaprenol <=> dTDP + Rhamnosyl-N-acetyl-glucosaminyl-decaprenyl diphosphate (R12077, EC 2.4.1.289). Catalysed by N-acetylglucosaminyl-diphospho-decaprenol L-rhamnosyltransferase: wbbL1 (BCG_3294c).
3. Rhamnosyl-N-acetyl-glucosaminyl-decaprenyl diphosphate + UDP-alpha-D-galactofuranose => Glycolipid 3. UDP-alpha-D-galactofuranose + Rhamnosyl-N-acetyl-glucosaminyl-decaprenyl diphosphate <=> UDP + Glycolipid 3 (R12078, EC 2.4.1.287). Catalysed by rhamnopyranosyl-N-acetylglucosaminyl-diphospho-decaprenol beta-1,3/1,4-galactofuranosyltransferase: BCG_3844.
4. Glycolipid 3 => Glycolipid 4. UDP-alpha-D-galactofuranose + Glycolipid 3 <=> UDP + Glycolipid 4 (R12079, EC 2.4.1.287). Catalysed by rhamnopyranosyl-N-acetylglucosaminyl-diphospho-decaprenol beta-1,3/1,4-galactofuranosyltransferase: BCG_3844.
5. Glycolipid 4 => Glycolipid 5. UDP-alpha-D-galactofuranose + Glycolipid 4 <=> UDP + Glycolipid 5 (R12080, EC 2.4.1.288). Catalysed by galactofuranosylgalactofuranosylrhamnosyl-N-acetylglucosaminyl-diphospho-decaprenol beta-1,5/1,6-galactofuranosyltransferase: BCG_3870c.

Further reactions
- AGP + Trehalose monomycolate => mAGP. Trehalose monomycolate + AGP <=> alpha,alpha-Trehalose + mAGP (R13278, EC 2.3.1.-). Catalysed by diacylglycerol O-acyltransferase / trehalose O-mycolyltransferase / mycolyltransferase Ag85: fbpC (BCG_0163c), fbpB (BCG_1923c), fbpA (BCG_3866c).

Other genes on the map
- BCG_3854: Probable conserved transmembrane protein [K13686; EC 2.4.2.46]
- BCG_3867c: Probable conserved transmembrane protein [K13687; EC 2.4.2.-]
- BCG_2686: Probable conserved transmembrane protein [K16647; EC 2.4.2.47]
- embA (BCG_3856): Integral membrane indolylacetylinositol arabinosyltransferase embA [K11385; EC 2.4.2.-]
- embB (BCG_3857): Integral membrane indolylacetylinositol arabinosyltransferase embB [K11386; EC 2.4.2.-]
- BCG_0273c: Probable conserved transmembrane protein [K16648; EC 2.4.2.-]
- BCG_3296: Conserved hypothetical protein [K27775]
- BCG_3841: Probable conserved transmembrane protein alanine and leucine rich [K22902]

This pathway is Arabinogalactan biosynthesis - Mycobacterium - Mycobacterium tuberculosis variant bovis BCG Pasteur 1173P2.
KEGG pathway mbb00572
Class: Metabolism > Glycan biosynthesis and metabolism

Modules complete in this genome
- Galactofuranan biosynthesis, decaprenyl phosphate + UDP-GlcNAc (+ dTDP-Rha/UDP-Galf) => GL-5 (M00888)
